Transport reactions in Homo sapiens (part 7 of 14)
Subsystem of m2GEM (ssbio/Alveolar-Macrophage), a genome-scale metabolic model of Homo sapiens. It holds 2625 reactions and 506 genes.

- methionine [cytosol] + ornithine [extracellular] -> methionine [extracellular] + ornithine [cytosol]. MAR05943, encoded by SLC7A9 and SLC7A6 and SLC3A1. PMID 14770309, 14770310.
- methionine [extracellular] + Na+ [extracellular] + serine [cytosol] -> methionine [cytosol] + Na+ [cytosol] + serine [extracellular]. MAR05650, encoded by SLC7A6 or SLC7A5. PMID 14770309, 14770310.
- methionine [cytosol] + Na+ [extracellular] + serine [extracellular] -> methionine [extracellular] + Na+ [cytosol] + serine [cytosol]. MAR05635, encoded by SLC7A6 or SLC7A5. PMID 14770309, 14770310.
- methionine [extracellular] + Na+ [extracellular] + tryptophan [cytosol] -> methionine [cytosol] + Na+ [cytosol] + tryptophan [extracellular]. MAR05651, encoded by SLC7A6 or SLC7A5. PMID 14770309, 14770310.
- methionine [cytosol] + Na+ [extracellular] + tryptophan [extracellular] -> methionine [extracellular] + Na+ [cytosol] + tryptophan [cytosol]. MAR05666, encoded by SLC7A6 or SLC7A5. PMID 14770309, 14770310.
- methionine [extracellular] + Na+ [extracellular] + phenylalanine [cytosol] -> methionine [cytosol] + Na+ [cytosol] + phenylalanine [extracellular]. MAR05652, encoded by SLC7A6 or SLC7A5. PMID 14770309, 14770310.
- methionine [cytosol] + Na+ [extracellular] + phenylalanine [extracellular] -> methionine [extracellular] + Na+ [cytosol] + phenylalanine [cytosol]. MAR05681, encoded by SLC7A6. PMID 14770309, 14770310.
- methionine [extracellular] + Na+ [extracellular] + tyrosine [cytosol] -> methionine [cytosol] + Na+ [cytosol] + tyrosine [extracellular]. MAR05653, encoded by SLC7A6 or SLC7A5. PMID 14770309, 14770310.
- methionine [cytosol] + Na+ [extracellular] + tyrosine [extracellular] -> methionine [extracellular] + Na+ [cytosol] + tyrosine [cytosol]. MAR05696, encoded by SLC7A6. PMID 14770309, 14770310.
- leucine [cytosol] + methionine [extracellular] + Na+ [extracellular] -> leucine [extracellular] + methionine [cytosol] + Na+ [cytosol]. MAR05655, encoded by SLC7A6 or SLC7A5. PMID 14770309, 14770310.
- leucine [extracellular] + Na+ [extracellular] + serine [cytosol] -> leucine [cytosol] + Na+ [cytosol] + serine [extracellular]. MAR05725, encoded by SLC7A6. PMID 14770309, 14770310.
- leucine [cytosol] + Na+ [extracellular] + serine [extracellular] -> leucine [extracellular] + Na+ [cytosol] + serine [cytosol]. MAR05640, encoded by SLC7A6 or SLC7A5. PMID 14770309, 14770310.
- leucine [extracellular] + methionine [cytosol] + Na+ [extracellular] -> leucine [cytosol] + methionine [extracellular] + Na+ [cytosol]. MAR05726, encoded by SLC7A6. PMID 14770309, 14770310.
- leucine [cytosol] + Na+ [extracellular] + tryptophan [extracellular] -> leucine [extracellular] + Na+ [cytosol] + tryptophan [cytosol]. MAR05670, encoded by SLC7A6 or SLC7A5. PMID 14770309, 14770310.
- leucine [extracellular] + Na+ [extracellular] + tryptophan [cytosol] -> leucine [cytosol] + Na+ [cytosol] + tryptophan [extracellular]. MAR05727, encoded by SLC7A6. PMID 14770309, 14770310.
- leucine [cytosol] + Na+ [extracellular] + phenylalanine [extracellular] -> leucine [extracellular] + Na+ [cytosol] + phenylalanine [cytosol]. MAR05685, encoded by SLC7A6. PMID 14770309, 14770310.
- leucine [extracellular] + Na+ [extracellular] + phenylalanine [cytosol] -> leucine [cytosol] + Na+ [cytosol] + phenylalanine [extracellular]. MAR05728, encoded by SLC7A6. PMID 14770309, 14770310.
- leucine [cytosol] + Na+ [extracellular] + tyrosine [extracellular] -> leucine [extracellular] + Na+ [cytosol] + tyrosine [cytosol]. MAR05700, encoded by SLC7A6. PMID 14770309, 14770310.
- leucine [extracellular] + Na+ [extracellular] + tyrosine [cytosol] -> leucine [cytosol] + Na+ [cytosol] + tyrosine [extracellular]. MAR05729, encoded by SLC7A6. PMID 14770309, 14770310.
- leucine [cytosol] + Na+ [extracellular] + proline [extracellular] -> leucine [extracellular] + Na+ [cytosol] + proline [cytosol]. MAR05746, encoded by SLC7A6. PMID 14770309, 14770310.
- leucine [extracellular] + Na+ [extracellular] + proline [cytosol] -> leucine [cytosol] + Na+ [cytosol] + proline [extracellular]. MAR05731, encoded by SLC7A6. PMID 14770309, 14770310.
- leucine [cytosol] + Na+ [extracellular] + valine [extracellular] -> leucine [extracellular] + Na+ [cytosol] + valine [cytosol]. MAR05776, encoded by SLC7A6. PMID 14770309, 14770310.
- leucine [extracellular] + Na+ [extracellular] + valine [cytosol] -> leucine [cytosol] + Na+ [cytosol] + valine [extracellular]. MAR05733, encoded by SLC7A6. PMID 14770309, 14770310.
- leucine [cytosol] + Na+ [extracellular] + threonine [extracellular] -> leucine [extracellular] + Na+ [cytosol] + threonine [cytosol]. MAR05791, encoded by SLC7A6. PMID 14770309, 14770310.
- leucine [extracellular] + Na+ [extracellular] + threonine [cytosol] -> leucine [cytosol] + Na+ [cytosol] + threonine [extracellular]. MAR05734, encoded by SLC7A6. PMID 14770309, 14770310.
- leucine [cytosol] + lysine [extracellular] -> leucine [extracellular] + lysine [cytosol]. MAR05916, encoded by SLC7A9 and SLC7A6 and SLC3A1. PMID 14770309, 14770310.
- leucine [extracellular] + lysine [cytosol] + Na+ [extracellular] -> leucine [cytosol] + lysine [extracellular] + Na+ [cytosol]. MAR05872, encoded by SLC7A6. PMID 14770309, 14770310.
- leucine [cytosol] + ornithine [extracellular] -> leucine [extracellular] + ornithine [cytosol]. MAR05948, encoded by SLC7A9 and SLC7A6 and SLC3A1. PMID 14770309, 14770310.
- leucine [extracellular] + Na+ [extracellular] + ornithine [cytosol] -> leucine [cytosol] + Na+ [cytosol] + ornithine [extracellular]. MAR05874, encoded by SLC7A6. PMID 14770309, 14770310.
- L-dopa [extracellular] + leucine [cytosol] -> L-dopa [cytosol] + leucine [extracellular]. Transport of 3, 4-Dihydroxy-L-Phenylalanine by Lat1 in Association with 4F2Hc, Across the Apical Surface of the Membranes, encoded by SLC7A5 and SLC3A2. PMID 19035290, 12634921, 12063083, 11546643, 16027961, 11901210. Hans Gerhard Vogel, Franz J. Hock, Jochen Maas, Dieter Mayer (2006),  Drug discovery and evaluation: Safety and pharmacokinetic assays, Springer publication, Chapter II D, page 456, table 3
- L-dopa [cytosol] <-> L-dopa [extracellular]. MAR08081, encoded by SLC16A10.
- chloride [extracellular] + leucine [extracellular] + 2 Na+ [extracellular] -> chloride [cytosol] + leucine [cytosol] + 2 Na+ [cytosol]. MAR09595, encoded by SLC6A9 or SLC6A14.
- cystine [extracellular] + leucine [cytosol] -> cystine [cytosol] + leucine [extracellular]. Transport of L-Cystine (L-Leucine antiport) by B0, +At Transporter, encoded by SLC7A9 and SLC3A1. PMID 10958334, 19184091, 18195088, 11546643.
- leucine [cytosol] + kynurenine [extracellular] <-> kynurenine [cytosol] + leucine [extracellular]. Transport of L-Kynurenine (EC 5.1.3.1), encoded by SLC43A1.
- kynurenine [extracellular] <-> kynurenine [cytosol]. Transport of L-Kynurenine, encoded by SLC43A1 or SLC43A2.
- phenylalanine [cytosol] + kynurenine [extracellular] <-> kynurenine [cytosol] + phenylalanine [extracellular]. Transport of L-Kynurenine, encoded by SLC7A8.
- phenylalanine [cytosol] <-> phenylalanine [extracellular]. MAR05082, encoded by (SLC7A8 and SLC3A2) or SLC7A2 or SLC7A5 or SLC16A10 or SLC36A1 or SLC7A1 or SLC43A1 or SLC7A7 or SLC7A3 or SLC43A2. PMID 12930836, 16288981, 911815, 10049700, 10574970, 11389679, 11557028, 11564694, 12824232, 14574404.
- Na+ [extracellular] + phenylalanine [extracellular] -> Na+ [cytosol] + phenylalanine [cytosol]. MAR05319, encoded by SLC7A2 or SLC38A1 or SLC38A2 or SLC38A4 or SLC7A1 or SLC7A3 or SLC6A19.
- phenylalanine [cytosol] + serine [extracellular] <-> phenylalanine [extracellular] + serine [cytosol]. MAR05502, encoded by SLC7A5. PMID 14770309, 14770310.
- phenylalanine [cytosol] + tryptophan [extracellular] <-> phenylalanine [extracellular] + tryptophan [cytosol]. MAR05523, encoded by SLC7A5. PMID 14770309, 14770310.
- phenylalanine [cytosol] + tyrosine [extracellular] <-> phenylalanine [extracellular] + tyrosine [cytosol]. MAR05533, encoded by SLC7A5 or ABCA1. PMID 14770309, 14770310.
- phenylalanine [cytosol] + proline [extracellular] <-> phenylalanine [extracellular] + proline [cytosol]. MAR05536, encoded by SLC7A5 or ABCA1. PMID 14770309, 14770310.
- phenylalanine [cytosol] + valine [extracellular] <-> phenylalanine [extracellular] + valine [cytosol]. MAR05538, encoded by SLC7A5 or ABCA1. PMID 14770309, 14770310.
- phenylalanine [cytosol] + threonine [extracellular] <-> phenylalanine [extracellular] + threonine [cytosol]. MAR05539, encoded by SLC7A5 or ABCA1. PMID 14770309, 14770310.
- Na+ [extracellular] + phenylalanine [extracellular] + serine [cytosol] -> Na+ [cytosol] + phenylalanine [cytosol] + serine [extracellular]. MAR05680, encoded by SLC7A6. PMID 14770309, 14770310.
- Na+ [extracellular] + phenylalanine [cytosol] + serine [extracellular] -> Na+ [cytosol] + phenylalanine [extracellular] + serine [cytosol]. MAR05637, encoded by SLC7A6 or SLC7A5. PMID 14770309, 14770310.
- Na+ [extracellular] + phenylalanine [extracellular] + tryptophan [cytosol] -> Na+ [cytosol] + phenylalanine [cytosol] + tryptophan [extracellular]. MAR05682, encoded by SLC7A6. PMID 14770309, 14770310.
- Na+ [extracellular] + phenylalanine [cytosol] + tryptophan [extracellular] -> Na+ [cytosol] + phenylalanine [extracellular] + tryptophan [cytosol]. MAR05667, encoded by SLC7A6 or SLC7A5. PMID 14770309, 14770310.
- Na+ [extracellular] + phenylalanine [extracellular] + tyrosine [cytosol] -> Na+ [cytosol] + phenylalanine [cytosol] + tyrosine [extracellular]. MAR05683, encoded by SLC7A6. PMID 14770309, 14770310.
- Na+ [extracellular] + phenylalanine [cytosol] + tyrosine [extracellular] -> Na+ [cytosol] + phenylalanine [extracellular] + tyrosine [cytosol]. MAR05698, encoded by SLC7A6. PMID 14770309, 14770310.
- Na+ [extracellular] + phenylalanine [extracellular] + proline [cytosol] -> Na+ [cytosol] + phenylalanine [cytosol] + proline [extracellular]. MAR05686, encoded by SLC7A6. PMID 14770309, 14770310.
- Na+ [extracellular] + phenylalanine [cytosol] + proline [extracellular] -> Na+ [cytosol] + phenylalanine [extracellular] + proline [cytosol]. MAR05743, encoded by SLC7A6. PMID 14770309, 14770310.
- Na+ [extracellular] + phenylalanine [extracellular] + valine [cytosol] -> Na+ [cytosol] + phenylalanine [cytosol] + valine [extracellular]. MAR05688, encoded by SLC7A6. PMID 14770309, 14770310.
- Na+ [extracellular] + phenylalanine [cytosol] + valine [extracellular] -> Na+ [cytosol] + phenylalanine [extracellular] + valine [cytosol]. MAR05773, encoded by SLC7A6. PMID 14770309, 14770310.
- Na+ [extracellular] + phenylalanine [extracellular] + threonine [cytosol] -> Na+ [cytosol] + phenylalanine [cytosol] + threonine [extracellular]. MAR05689, encoded by SLC7A6. PMID 14770309, 14770310.
- Na+ [extracellular] + phenylalanine [cytosol] + threonine [extracellular] -> Na+ [cytosol] + phenylalanine [extracellular] + threonine [cytosol]. MAR05788, encoded by SLC7A6. PMID 14770309, 14770310.
- lysine [cytosol] + Na+ [extracellular] + phenylalanine [extracellular] -> lysine [extracellular] + Na+ [cytosol] + phenylalanine [cytosol]. MAR05857, encoded by SLC7A6. PMID 14770309, 14770310.
- lysine [extracellular] + serine [cytosol] -> lysine [cytosol] + serine [extracellular]. MAR05910, encoded by SLC7A9 and SLC7A6 and SLC3A1. PMID 14770309, 14770310.
- lysine [cytosol] + Na+ [extracellular] + serine [extracellular] -> lysine [extracellular] + Na+ [cytosol] + serine [cytosol]. MAR05842, encoded by SLC7A6 or SLC3A1 or SLC7A7. PMID 14770309, 14770310.
- lysine [extracellular] + methionine [cytosol] -> lysine [cytosol] + methionine [extracellular]. MAR05911, encoded by SLC7A9 and SLC7A6 and SLC3A1. PMID 14770309, 14770310.
- lysine [cytosol] + methionine [extracellular] + Na+ [extracellular] -> lysine [extracellular] + methionine [cytosol] + Na+ [cytosol]. MAR05847, encoded by SLC7A6. PMID 14770309, 14770310.
- lysine [extracellular] + tryptophan [cytosol] -> lysine [cytosol] + tryptophan [extracellular]. MAR05912, encoded by SLC7A9 and SLC7A6 and SLC3A1. PMID 14770309, 14770310.
- lysine [cytosol] + Na+ [extracellular] + tryptophan [extracellular] -> lysine [extracellular] + Na+ [cytosol] + tryptophan [cytosol]. MAR05852, encoded by SLC7A6. PMID 14770309, 14770310.
- lysine [extracellular] + phenylalanine [cytosol] -> lysine [cytosol] + phenylalanine [extracellular]. MAR05913, encoded by SLC7A9 and SLC7A6 and SLC3A1. PMID 14770309, 14770310.
- lysine [cytosol] + Na+ [extracellular] + tyrosine [extracellular] -> lysine [extracellular] + Na+ [cytosol] + tyrosine [cytosol]. MAR05862, encoded by SLC7A6. PMID 14770309, 14770310.
- lysine [extracellular] + tyrosine [cytosol] -> lysine [cytosol] + tyrosine [extracellular]. MAR05914, encoded by SLC7A9 and SLC7A6 and SLC3A1. PMID 14770309, 14770310.
- lysine [cytosol] + Na+ [extracellular] + proline [extracellular] -> lysine [extracellular] + Na+ [cytosol] + proline [cytosol]. MAR05877, encoded by SLC7A6. PMID 14770309, 14770310.
- lysine [extracellular] + proline [cytosol] -> lysine [cytosol] + proline [extracellular]. MAR05917, encoded by SLC7A9 and SLC7A6 and SLC3A1. PMID 14770309, 14770310.
- lysine [cytosol] + Na+ [extracellular] + valine [extracellular] -> lysine [extracellular] + Na+ [cytosol] + valine [cytosol]. MAR05887, encoded by SLC7A6. PMID 14770309, 14770310.
- lysine [extracellular] + valine [cytosol] -> lysine [cytosol] + valine [extracellular]. MAR05919, encoded by SLC7A9 and SLC7A6 and SLC3A1. PMID 14770309, 14770310.
- lysine [cytosol] + Na+ [extracellular] + threonine [extracellular] -> lysine [extracellular] + Na+ [cytosol] + threonine [cytosol]. MAR05892, encoded by SLC7A6. PMID 14770309, 14770310.
- lysine [extracellular] + threonine [cytosol] -> lysine [cytosol] + threonine [extracellular]. MAR05920, encoded by SLC7A9 and SLC7A6 and SLC3A1. PMID 14770309, 14770310.
- lysine [cytosol] + ornithine [mitochondria] + H+ [inner mitochondria] -> H+ [mitochondria] + lysine [mitochondria] + ornithine [cytosol]. MAR06302, encoded by SLC25A15 or SLC25A2. PMID 14598172.
- lysine [mitochondria] + ornithine [cytosol] + H+ [inner mitochondria] -> H+ [mitochondria] + lysine [cytosol] + ornithine [mitochondria]. MAR06301, encoded by SLC25A15 or SLC25A2. PMID 14598172.
- H+ [cytosol] + ornithine [mitochondria] -> H+ [mitochondria] + ornithine [cytosol]. MAR05105, encoded by SLC25A15 or SLC25A2. PMID 14598172, 8132483.
- Na+ [extracellular] + ornithine [cytosol] + tyrosine [extracellular] -> Na+ [cytosol] + ornithine [extracellular] + tyrosine [cytosol]. MAR05864, encoded by SLC7A6. PMID 14770309, 14770310.
- ornithine [extracellular] + tryptophan [cytosol] -> ornithine [cytosol] + tryptophan [extracellular]. MAR05944, encoded by SLC7A9 and SLC7A6 and SLC3A1. PMID 14770309, 14770310.
- Na+ [extracellular] + ornithine [cytosol] + proline [extracellular] -> Na+ [cytosol] + ornithine [extracellular] + proline [cytosol]. MAR05879, encoded by SLC7A6. PMID 14770309, 14770310.
- ornithine [extracellular] + phenylalanine [cytosol] -> ornithine [cytosol] + phenylalanine [extracellular]. MAR05945, encoded by SLC7A9 and SLC7A6 and SLC3A1. PMID 14770309, 14770310.
- Na+ [extracellular] + ornithine [cytosol] + valine [extracellular] -> Na+ [cytosol] + ornithine [extracellular] + valine [cytosol]. MAR05889, encoded by SLC7A6. PMID 14770309, 14770310.
- ornithine [extracellular] + tyrosine [cytosol] -> ornithine [cytosol] + tyrosine [extracellular]. MAR05946, encoded by SLC7A9 and SLC7A6 and SLC3A1. PMID 14770309, 14770310.
- Na+ [extracellular] + ornithine [cytosol] + threonine [extracellular] -> Na+ [cytosol] + ornithine [extracellular] + threonine [cytosol]. MAR05894, encoded by SLC7A6. PMID 14770309, 14770310.
- ornithine [extracellular] + proline [cytosol] -> ornithine [cytosol] + proline [extracellular]. MAR05949, encoded by SLC7A9 and SLC7A6 and SLC3A1. PMID 14770309, 14770310.
- proline [cytosol] + tryptophan [extracellular] <-> proline [extracellular] + tryptophan [cytosol]. MAR05527, encoded by SLC7A5 or ABCA1. PMID 14770309, 14770310.
- proline [cytosol] + tyrosine [extracellular] <-> proline [extracellular] + tyrosine [cytosol]. MAR05544, encoded by SLC7A5. PMID 14770309, 14770310.
- proline [cytosol] + valine [extracellular] <-> proline [extracellular] + valine [cytosol]. MAR05564, encoded by SLC7A5. PMID 14770309, 14770310.
- proline [cytosol] + threonine [extracellular] <-> proline [extracellular] + threonine [cytosol]. MAR05565, encoded by SLC7A5. PMID 14770309, 14770310.
- Na+ [extracellular] + proline [extracellular] + serine [cytosol] -> Na+ [cytosol] + proline [cytosol] + serine [extracellular]. MAR05740, encoded by SLC7A6. PMID 14770309, 14770310.
- Na+ [extracellular] + proline [cytosol] + serine [extracellular] -> Na+ [cytosol] + proline [extracellular] + serine [cytosol]. MAR05641, encoded by SLC7A6 or SLC7A5. PMID 14770309, 14770310.
- methionine [cytosol] + Na+ [extracellular] + proline [extracellular] -> methionine [extracellular] + Na+ [cytosol] + proline [cytosol]. MAR05741, encoded by SLC7A6. PMID 14770309, 14770310.
- methionine [extracellular] + Na+ [extracellular] + proline [cytosol] -> methionine [cytosol] + Na+ [cytosol] + proline [extracellular]. MAR05656, encoded by SLC7A6 or SLC7A5. PMID 14770309, 14770310.
- methionine [cytosol] + Na+ [extracellular] + valine [extracellular] -> methionine [extracellular] + Na+ [cytosol] + valine [cytosol]. MAR05771, encoded by SLC7A6. PMID 14770309, 14770310.
- methionine [extracellular] + Na+ [extracellular] + valine [cytosol] -> methionine [cytosol] + Na+ [cytosol] + valine [extracellular]. MAR05658, encoded by SLC7A6 or SLC7A5. PMID 14770309, 14770310.
- methionine [cytosol] + Na+ [extracellular] + threonine [extracellular] -> methionine [extracellular] + Na+ [cytosol] + threonine [cytosol]. MAR05786, encoded by SLC7A6. PMID 14770309, 14770310.
- methionine [extracellular] + Na+ [extracellular] + threonine [cytosol] -> methionine [cytosol] + Na+ [cytosol] + threonine [extracellular]. MAR05659, encoded by SLC7A6 or SLC7A5. PMID 14770309, 14770310.
- threonine [extracellular] -> threonine [cytosol]. MAR05091, encoded by (SLC7A8 and SLC3A2) or SLC7A2 or SLC7A5 or SLC36A1 or SLC7A10 or SLC7A1 or SLC43A1 or SLC7A7 or SLC7A3 or SLC43A2. PMID 12930836, 16288981, 911815, 10049700, 10574970, 11389679, 11557028, 11564694, 12824232, 14574404.
- serine [cytosol] + threonine [extracellular] <-> serine [extracellular] + threonine [cytosol]. MAR05509, encoded by SLC7A5. PMID 14770309, 14770310.
- serine [extracellular] -> serine [cytosol]. MAR05079, encoded by (SLC7A8 and SLC3A2) or SLC7A2 or SLC7A5 or SLC36A1 or SLC7A10 or SLC7A1 or SLC43A1 or SLC7A7 or SLC7A3 or SLC43A2. PMID 12930836, 16288981, 911815, 10049700, 10574970, 11389679, 11557028, 11564694, 12824232, 14574404.
- serine [cytosol] + tryptophan [extracellular] <-> serine [extracellular] + tryptophan [cytosol]. MAR05501, encoded by SLC7A5. PMID 14770309, 14770310.
- serine [cytosol] + tyrosine [extracellular] <-> serine [extracellular] + tyrosine [cytosol]. MAR05503, encoded by SLC7A5. PMID 14770309, 14770310.
- serine [cytosol] + valine [extracellular] <-> serine [extracellular] + valine [cytosol]. MAR05508, encoded by SLC7A5. PMID 14770309, 14770310.
- Na+ [extracellular] + serine [extracellular] + tryptophan [cytosol] -> Na+ [cytosol] + serine [cytosol] + tryptophan [extracellular]. MAR05636, encoded by SLC7A6 or SLC7A5. PMID 14770309, 14770310.
- Na+ [extracellular] + serine [cytosol] + tryptophan [extracellular] -> Na+ [cytosol] + serine [extracellular] + tryptophan [cytosol]. MAR05665, encoded by SLC7A6 or SLC7A5. PMID 14770309, 14770310.
- Na+ [extracellular] + serine [extracellular] + tyrosine [cytosol] -> Na+ [cytosol] + serine [cytosol] + tyrosine [extracellular]. MAR05638, encoded by SLC7A6 or SLC7A5. PMID 14770309, 14770310.
- Na+ [extracellular] + serine [cytosol] + tyrosine [extracellular] -> Na+ [cytosol] + serine [extracellular] + tyrosine [cytosol]. MAR05695, encoded by SLC7A6. PMID 14770309, 14770310.
- Na+ [extracellular] + serine [extracellular] + valine [cytosol] -> Na+ [cytosol] + serine [cytosol] + valine [extracellular]. MAR05643, encoded by SLC7A6 or SLC7A5. PMID 14770309, 14770310.
- Na+ [extracellular] + serine [cytosol] + valine [extracellular] -> Na+ [cytosol] + serine [extracellular] + valine [cytosol]. MAR05770, encoded by SLC7A6. PMID 14770309, 14770310.
- Na+ [extracellular] + serine [extracellular] + threonine [cytosol] -> Na+ [cytosol] + serine [cytosol] + threonine [extracellular]. MAR05644, encoded by SLC7A6 or SLC1A5 or SLC1A4. PMID 14770309, 14770310.
- Na+ [extracellular] + serine [cytosol] + threonine [extracellular] -> Na+ [cytosol] + serine [extracellular] + threonine [cytosol]. MAR05785, encoded by SLC7A6 or SLC1A5 or SLC1A4. PMID 14770309, 14770310.
- H+ [extracellular] + serine [extracellular] -> H+ [cytosol] + serine [cytosol]. MAR06374, encoded by SLC36A1 or SLC36A4. PMID 12748860.
- cystine [extracellular] + serine [cytosol] -> cystine [cytosol] + serine [extracellular]. MAR08687, encoded by SLC7A9 and SLC7A6 and SLC3A1.
- Na+ [extracellular] + serine [extracellular] -> Na+ [cytosol] + serine [cytosol]. MAR06375, encoded by SLC6A15 or SLC38A1 or SLC38A2 or SLC38A4 or SLC6A19. PMID 12845534, 10823827, 11452978, 15632147.
- serine [cytosol] -> serine [mitochondria]. MAR05114, encoded by SFXN3 or SFXN1. PMID 30442778.
- serine [cytosol] <-> serine [peroxisome]. MAR04468, no gene assigned.
- H+ [cytosol] + Na+ [extracellular] + serine [extracellular] -> H+ [extracellular] + Na+ [cytosol] + serine [cytosol]. MAR06381, encoded by SLC38A5 or SLC38A1 or SLC38A2 or SLC38A4. PMID 12845534.
- H+ [cytosol] + 2 Na+ [extracellular] + serine [extracellular] -> H+ [extracellular] + 2 Na+ [cytosol] + serine [cytosol]. MAR08735, encoded by SLC38A5.
- chloride [extracellular] + 2 Na+ [extracellular] + serine [extracellular] -> chloride [cytosol] + 2 Na+ [cytosol] + serine [cytosol]. MAR09600, encoded by SLC6A9 or SLC6A14.
- chloride [extracellular] + Na+ [extracellular] + serine [extracellular] -> chloride [cytosol] + Na+ [cytosol] + serine [cytosol]. Serine Transport by B0At3, encoded by CLTRN and SLC6A18.
- threonine [cytosol] + tryptophan [extracellular] <-> threonine [extracellular] + tryptophan [cytosol]. MAR05530, encoded by SLC7A5 or ABCA1. PMID 14770309, 14770310.
- Na+ [extracellular] + threonine [extracellular] -> Na+ [cytosol] + threonine [cytosol]. MAR05326, encoded by SLC6A15 or SLC38A1 or SLC38A2 or SLC38A4. PMID 12845534, 10823827, 11452978, 15632147.
- threonine [cytosol] + tyrosine [extracellular] <-> threonine [extracellular] + tyrosine [cytosol]. MAR05547, encoded by SLC7A5 or SLC4A5. PMID 14770309, 14770310.
- threonine [cytosol] + valine [extracellular] <-> threonine [extracellular] + valine [cytosol]. MAR05572, encoded by SLC7A5. PMID 14770309, 14770310.
- Na+ [extracellular] + threonine [extracellular] + tryptophan [cytosol] -> Na+ [cytosol] + threonine [cytosol] + tryptophan [extracellular]. MAR05787, encoded by SLC7A6. PMID 14770309, 14770310.
- Na+ [extracellular] + threonine [cytosol] + tryptophan [extracellular] -> Na+ [cytosol] + threonine [extracellular] + tryptophan [cytosol]. MAR05674, encoded by SLC7A6 or SLC7A5. PMID 14770309, 14770310.
- Na+ [extracellular] + threonine [extracellular] + tyrosine [cytosol] -> Na+ [cytosol] + threonine [cytosol] + tyrosine [extracellular]. MAR05789, encoded by SLC7A6. PMID 14770309, 14770310.
- Na+ [extracellular] + threonine [cytosol] + tyrosine [extracellular] -> Na+ [cytosol] + threonine [extracellular] + tyrosine [cytosol]. MAR05704, encoded by SLC7A6. PMID 14770309, 14770310.
- Na+ [extracellular] + proline [cytosol] + threonine [extracellular] -> Na+ [cytosol] + proline [extracellular] + threonine [cytosol]. MAR05792, encoded by SLC7A6. PMID 14770309, 14770310.
- Na+ [extracellular] + proline [extracellular] + tryptophan [cytosol] -> Na+ [cytosol] + proline [cytosol] + tryptophan [extracellular]. MAR05742, encoded by SLC7A6. PMID 14770309, 14770310.
- Na+ [extracellular] + proline [cytosol] + tryptophan [extracellular] -> Na+ [cytosol] + proline [extracellular] + tryptophan [cytosol]. MAR05671, encoded by SLC7A6 or SLC7A5. PMID 14770309, 14770310.
- Na+ [extracellular] + proline [extracellular] + tyrosine [cytosol] -> Na+ [cytosol] + proline [cytosol] + tyrosine [extracellular]. MAR05744, encoded by SLC7A6. PMID 14770309, 14770310.
- Na+ [extracellular] + proline [cytosol] + tyrosine [extracellular] -> Na+ [cytosol] + proline [extracellular] + tyrosine [cytosol]. MAR05701, encoded by SLC7A6. PMID 14770309, 14770310.
- Na+ [extracellular] + proline [extracellular] + valine [cytosol] -> Na+ [cytosol] + proline [cytosol] + valine [extracellular]. MAR05748, encoded by SLC7A6. PMID 14770309, 14770310.
- Na+ [extracellular] + proline [cytosol] + valine [extracellular] -> Na+ [cytosol] + proline [extracellular] + valine [cytosol]. MAR05777, encoded by SLC7A6. PMID 14770309, 14770310.
- Na+ [extracellular] + proline [extracellular] + threonine [cytosol] -> Na+ [cytosol] + proline [cytosol] + threonine [extracellular]. MAR05749, encoded by SLC7A6. PMID 14770309, 14770310.
- H+ [lysosome] + proline [lysosome] <-> H+ [cytosol] + proline [cytosol]. Transport of L-Proline   via Proton Symport, Reversible, Lysosomal (EC 1.14.11.2), encoded by SLC36A1. PMID 11390972, 11959859.
- aspartate [extracellular] + Na+ [extracellular] + proline [cytosol] -> aspartate [cytosol] + Na+ [cytosol] + proline [extracellular]. Aspartate Intake by System Asct-1 Transporter, encoded by SLC1A4. PMID 14502423, 11824937. ISBN:9780121533502 chapter 10, pages 389-391
- 3-sulfinoalanine [cytosol] + aspartate [mitochondria] <-> 3-sulfinoalanine [mitochondria] + aspartate [cytosol]. MAR03863, encoded by SLC25A13 or SLC25A12.
- 3-sulfinoalanine [mitochondria] + glutamate [cytosol] + H+ [inner mitochondria] -> 3-sulfinoalanine [cytosol] + glutamate [mitochondria] + H+ [mitochondria]. MAR03864, encoded by SLC25A13 or SLC25A12.
- H+ [extracellular] + proline [extracellular] -> H+ [cytosol] + proline [cytosol]. MAR06373, encoded by SLC36A1 or SLC36A4. PMID 12748860.
- glutamate [extracellular] + Na+ [extracellular] + proline [cytosol] -> glutamate [cytosol] + Na+ [cytosol] + proline [extracellular]. Glutamate Intake by System Asct-1 Transporter, encoded by SLC1A4. PMID 14502423, 11824937. ISBN:9780121533502 chapter 10, pages 389-391
- cystine [extracellular] + glutamate [cytosol] -> cystine [cytosol] + glutamate [extracellular]. MAR04931, encoded by SLC7A11 and SLC3A2. PMID 14770309, 14770310.
- glutamate [extracellular] + H+ [extracellular] + K+ [cytosol] + 3 Na+ [extracellular] -> glutamate [cytosol] + H+ [cytosol] + K+ [extracellular] + 3 Na+ [cytosol]. MAR04932, encoded by SLC1A3 or SLC1A6 or SLC1A1 or SLC1A2 or SLC1A7. PMID 14530974.
- ATP [cytosol] + glutamate [cytosol] + H2O [cytosol] -> ADP [cytosol] + glutamate [extracellular] + H+ [cytosol] + Pi [cytosol]. MAR05332, encoded by SLC17A6 or SLC17A7 or SLC17A8.
- glutamate [extracellular] + Na+ [extracellular] -> glutamate [cytosol] + Na+ [cytosol]. MAR05330, encoded by SLC1A3 or SLC1A6 or SLC1A1 or SLC1A2 or SLC1A7 or SLC6A19. PMID 10823827.
- aspartate [mitochondria] + glutamate [cytosol] + H+ [inner mitochondria] -> aspartate [cytosol] + glutamate [mitochondria] + H+ [mitochondria]. MAR03825, encoded by SLC25A13 or SLC25A12. PMID 14598172, 18406340.
- glutamate [cytosol] + H+ [cytosol] -> glutamate [mitochondria] + H+ [mitochondria]. MAR05122, encoded by SLC25A22 or SLC25A18. PMID 14598172, 8132483.
- glutamate [cytosol] + orotate [extracellular] <-> glutamate [extracellular] + orotate [cytosol]. Orotate-Glutamate Antiport (EC 3.1.1.31), encoded by SLC22A7.
- chloride [extracellular] + glutamate [extracellular] + Na+ [extracellular] -> chloride [cytosol] + glutamate [cytosol] + Na+ [cytosol]. Glutamate Transport by B0At3, encoded by CLTRN and SLC6A18.
- 2 Na+ [extracellular] + proline [extracellular] -> 2 Na+ [cytosol] + proline [cytosol]. MAR08938, encoded by SLC6A7.
- chloride [extracellular] + Na+ [extracellular] + proline [extracellular] -> chloride [cytosol] + Na+ [cytosol] + proline [cytosol]. MAR09617, encoded by SLC6A7.
- chloride [extracellular] + 2 Na+ [extracellular] + proline [extracellular] -> chloride [cytosol] + 2 Na+ [cytosol] + proline [cytosol]. Transport of L-Proline by the Apical Imino Amino Acid Transporters, encoded by CLTRN and SLC6A20. PMID 19657969, 15632147, 18195088, 18400692.
- Na+ [extracellular] + threonine [extracellular] + valine [cytosol] -> Na+ [cytosol] + threonine [cytosol] + valine [extracellular]. MAR05794, encoded by SLC7A6. PMID 14770309, 14770310.
- Na+ [extracellular] + threonine [cytosol] + valine [extracellular] -> Na+ [cytosol] + threonine [extracellular] + valine [cytosol]. MAR05779, encoded by SLC7A6. PMID 14770309, 14770310.
- chloride [extracellular] + 2 Na+ [extracellular] + threonine [extracellular] -> chloride [cytosol] + 2 Na+ [cytosol] + threonine [cytosol]. Transport of L-Threonine by Atb0 Transporter, encoded by SLC6A14. PMID 18195088.
- ornithine [extracellular] + threonine [cytosol] -> ornithine [cytosol] + threonine [extracellular]. MAR05952, encoded by SLC7A9 and SLC7A6 and SLC3A1. PMID 14770309, 14770310.
- valine [cytosol] <-> valine [extracellular]. MAR05089, encoded by (SLC7A8 and SLC3A2) or SLC7A2 or SLC7A5 or SLC36A1 or SLC7A1 or SLC43A1 or SLC7A7 or SLC7A3 or SLC43A2. PMID 12930836, 16288981, 911815, 10049700, 10574970, 11389679, 11557028, 11564694, 12824232, 14574404.
- Na+ [extracellular] + valine [extracellular] -> Na+ [cytosol] + valine [cytosol]. MAR05314, encoded by SLC6A15 or SLC6A19. PMID 12930836, 17322374.
- tryptophan [cytosol] + valine [extracellular] <-> tryptophan [extracellular] + valine [cytosol]. MAR05529, encoded by SLC7A5 or ABCA1. PMID 14770309, 14770310.
- tryptophan [cytosol] <-> tryptophan [extracellular]. MAR05080, encoded by (SLC7A8 and SLC3A2) or SLC7A2 or SLC7A5 or SLC16A10 or SLC36A1 or SLC7A1 or SLC43A1 or SLC7A7 or SLC7A3 or SLC43A2. PMID 12930836, 16288981, 911815, 10049700, 10574970, 11389679, 11557028, 11564694, 12824232, 14574404.
- Na+ [extracellular] + tryptophan [extracellular] -> Na+ [cytosol] + tryptophan [cytosol]. MAR05317, encoded by SLC6A19.
- tryptophan [cytosol] + tyrosine [extracellular] <-> tryptophan [extracellular] + tyrosine [cytosol]. MAR05524, encoded by SLC7A5. PMID 14770309, 14770310.
- Na+ [extracellular] + tryptophan [extracellular] + tyrosine [cytosol] -> Na+ [cytosol] + tryptophan [cytosol] + tyrosine [extracellular]. MAR05668, encoded by SLC7A6 or SLC7A5. PMID 14770309, 14770310.
- Na+ [extracellular] + tryptophan [cytosol] + tyrosine [extracellular] -> Na+ [cytosol] + tryptophan [extracellular] + tyrosine [cytosol]. MAR05697, encoded by SLC7A6. PMID 14770309, 14770310.
- Na+ [extracellular] + tryptophan [extracellular] + valine [cytosol] -> Na+ [cytosol] + tryptophan [cytosol] + valine [extracellular]. MAR05673, encoded by SLC7A6 or SLC7A5. PMID 14770309, 14770310.
- Na+ [extracellular] + tryptophan [cytosol] + valine [extracellular] -> Na+ [cytosol] + tryptophan [extracellular] + valine [cytosol]. MAR05772, encoded by SLC7A6. PMID 14770309, 14770310.
- chloride [extracellular] + 2 Na+ [extracellular] + tryptophan [extracellular] -> chloride [cytosol] + 2 Na+ [cytosol] + tryptophan [cytosol]. Transport of L-Tryptophan by Atb0 Transporter, encoded by SLC6A14. PMID 18195088.
- tryptophan [cytosol] + 3-hydroxy-L-kynurenine [extracellular] <-> 3-hydroxy-L-kynurenine [cytosol] + tryptophan [extracellular]. Transport of 3-Hydroxy-L-Kynurenine, encoded by SLC7A5.
- chloride [extracellular] + Na+ [extracellular] + tryptophan [extracellular] -> chloride [cytosol] + Na+ [cytosol] + tryptophan [cytosol]. Tyrptophan Transport by B0At3, encoded by CLTRN and SLC6A18.
- tyrosine [cytosol] + valine [extracellular] <-> tyrosine [extracellular] + valine [cytosol]. MAR05546, encoded by SLC7A5. PMID 14770309, 14770310.
- tyrosine [cytosol] <-> tyrosine [extracellular]. MAR05074, encoded by (SLC7A8 and SLC3A2) or SLC7A2 or SLC7A5 or SLC16A10 or SLC36A1 or SLC7A1 or SLC43A1 or SLC7A7 or SLC7A3 or SLC43A2. PMID 12930836, 16288981, 911815, 10049700, 10574970, 11389679, 11557028, 11564694, 12824232, 14574404.
- Na+ [extracellular] + tyrosine [extracellular] -> Na+ [cytosol] + tyrosine [cytosol]. MAR05318, encoded by SLC6A19.
- Na+ [extracellular] + tyrosine [cytosol] + valine [extracellular] -> Na+ [cytosol] + tyrosine [extracellular] + valine [cytosol]. MAR05774, encoded by SLC7A6. PMID 14770309, 14770310.
- Na+ [extracellular] + tyrosine [extracellular] + valine [cytosol] -> Na+ [cytosol] + tyrosine [cytosol] + valine [extracellular]. MAR05703, encoded by SLC7A6. PMID 14770309, 14770310.
- tyrosine [cytosol] -> tyrosine [mitochondria]. Vesicular Transport, no gene assigned. PMID 10049700, 10574970, 11389679, 11557028, 11564694, 12824232, 12930836, 14574404, 16288981, 911815.
- chloride [extracellular] + 2 Na+ [extracellular] + valine [extracellular] -> chloride [cytosol] + 2 Na+ [cytosol] + valine [cytosol]. MAR09598, encoded by SLC6A9 or SLC6A14.
- ornithine [extracellular] + valine [cytosol] -> ornithine [cytosol] + valine [extracellular]. MAR05951, encoded by SLC7A9 and SLC7A6 and SLC3A1. PMID 14770309, 14770310.
- chloride [extracellular] + Na+ [extracellular] + valine [extracellular] -> chloride [cytosol] + Na+ [cytosol] + valine [cytosol]. Valine Transport by B0At3, encoded by CLTRN and SLC6A18.
- chloride [extracellular] + 2 Na+ [extracellular] + tyrosine [extracellular] -> chloride [cytosol] + 2 Na+ [cytosol] + tyrosine [cytosol]. Transport of L-Tyrosine by Atb0 Transporter, encoded by SLC6A14. PMID 18195088.
- chloride [extracellular] + Na+ [extracellular] + tyrosine [extracellular] -> chloride [cytosol] + Na+ [cytosol] + tyrosine [cytosol]. Tyrosine Transport by B0At3, encoded by CLTRN and SLC6A18.
- chloride [extracellular] + methionine [extracellular] + 2 Na+ [extracellular] -> chloride [cytosol] + methionine [cytosol] + 2 Na+ [cytosol]. MAR09597, encoded by SLC6A9 or SLC6A14.
- arginine [cytosol] + H+ [extracellular] + methionine [extracellular] -> arginine [extracellular] + H+ [cytosol] + methionine [cytosol]. Transport of Methionine by Y+Lat1 Or Y+Lat2 with Symporter of H, encoded by (SLC7A6 and SLC3A2) or (SLC7A7 and SLC3A2). PMID 11546643, 18195088.
- chloride [extracellular] + methionine [extracellular] + Na+ [extracellular] -> chloride [cytosol] + methionine [cytosol] + Na+ [cytosol]. Methionine Transport by B0At3, encoded by CLTRN and SLC6A18.
- chloride [extracellular] + 2 Na+ [extracellular] + phenylalanine [extracellular] -> chloride [cytosol] + 2 Na+ [cytosol] + phenylalanine [cytosol]. Transport of L-Phenylalanine by Atb0 Transporter, encoded by SLC6A14. PMID 18195088.
- arginine [cytosol] + H+ [extracellular] + phenylalanine [extracellular] -> arginine [extracellular] + H+ [cytosol] + phenylalanine [cytosol]. Transport of Phenylalanine by Y+Lat1 Or Y+Lat2 with Symport of H, encoded by (SLC7A6 and SLC3A2) or (SLC7A7 and SLC3A2). PMID 11546643, 18195088.
- chloride [extracellular] + Na+ [extracellular] + phenylalanine [extracellular] -> chloride [cytosol] + Na+ [cytosol] + phenylalanine [cytosol]. Phenylalanine Transport by B0At3, encoded by CLTRN and SLC6A18.
- H+ [cytosol] + lysine [mitochondria] -> H+ [mitochondria] + lysine [cytosol]. MAR06321, encoded by SLC25A15 or SLC25A2. PMID 14598172, 8132483.
- lysine [extracellular] + Na+ [extracellular] -> lysine [cytosol] + Na+ [cytosol]. MAR08917, encoded by SLC22A5.
- chloride [extracellular] + lysine [extracellular] + 2 Na+ [extracellular] -> chloride [cytosol] + lysine [cytosol] + 2 Na+ [cytosol]. MAR09596, encoded by SLC6A9 or SLC6A14.
- chloride [extracellular] + leucine [extracellular] + Na+ [extracellular] -> chloride [cytosol] + leucine [cytosol] + Na+ [cytosol]. Leucine Transport by B0At3, encoded by CLTRN and SLC6A18.
- H2O + Leucylleucine <-> 2 leucine in the cytosol. Hydrolysis of Leucylleucine, encoded by LAP3. PMID 1908238, 1931152.